Purine synthesis in Acinetobacter baumannii WC 692
Subsystem of AGORA2 Acinetobacter baumannii WC 692, a genome-scale metabolic model of Acinetobacter baumannii WC 692, version 2.01. It holds 12 reactions and 11 genes.

1. adenylsuccinate lyase, EC 4.3.2.2
   N6-(1,2-Dicarboxyethyl)-AMP <-> AMP + Fumarate  (cytosol)
   Genes: ACINWC692_RS14125
   Rhea 16856; KEGG R01083; MetaNetX MNXR95493

2. adenylosuccinate lyase, EC 4.3.2.2
   (S)-2-[5-Amino-1-(5-phospho-D-ribosyl)imidazole-4-carboxamido]succinate <-> 5-Amino-1-(5-Phospho-D-ribosyl)imidazole-4-carboxamide + Fumarate  (cytosol)
   Genes: ACINWC692_RS14125
   MetaNetX MNXR95494

3. Phosphoribosylaminoimidazolecarboxamide Formyltransferase, EC 2.1.2.3
   10-Formyltetrahydrofolate + 5-Amino-1-(5-Phospho-D-ribosyl)imidazole-4-carboxamide <-> 5-Formamido-1-(5-phospho-D-ribosyl)imidazole-4-carboxamide + 5,6,7,8-Tetrahydrofolate  (cytosol)
   Genes: 903913.3.1600_12.peg
   Rhea 22195; KEGG R04560; MetaNetX MNXR95639

4. IMP Cyclohydrolase, EC 2.1.2.3, 3.5.4.10
   H2O + IMP <-> 5-Formamido-1-(5-phospho-D-ribosyl)imidazole-4-carboxamide  (cytosol)
   Genes: 903913.3.1600_12.peg
   Rhea 18448; KEGG R01127; MetaNetX MNXR100783

5. Glutamine Phosphoribosyldiphosphate Amidotransferase, EC 2.4.2.14
   L-glutamine + H2O + 5-Phospho-alpha-D-ribose 1-diphosphate -> L-glutamate + Diphosphate + 5-Phospho-beta-D-ribosylamine  (cytosol)
   Genes: 903913.3.3767.peg
   Rhea 14908; KEGG R01072; MetaNetX MNXR100287

6. phosphoribosylglycinamide synthetase, EC 6.3.4.13
   ATP + Glycine + 5-Phospho-beta-D-ribosylamine -> ADP + N1-(5-Phospho-D-ribosyl)glycinamide + H+ + phosphate  (cytosol)
   Genes: 903913.3.1601.peg
   MetaNetX MNXR69784

7. phosphoribosylglycinamide formyltransferase, irreversible, EC 2.1.2.2
   10-Formyltetrahydrofolate + N1-(5-Phospho-D-ribosyl)glycinamide -> N2-Formyl-N1-(5-phospho-D-ribosyl)glycinamide + H+ + 5,6,7,8-Tetrahydrofolate  (cytosol)
   Genes: 903913.3.2011_3.peg or 903913.3.3455_4.peg
   MetaNetX MNXR2551

8. Phosphoribosylformylglycinamidine Synthase, EC 6.3.5.3
   ATP + N2-Formyl-N1-(5-phospho-D-ribosyl)glycinamide + L-glutamine + H2O -> ADP + 2-(Formamido)-N1-(5-phospho-D-ribosyl)acetamidine + L-glutamate + H+ + phosphate  (cytosol)
   Genes: 903913.3.1989_5_6.peg or 903913.3.1989_5_6.peg
   MetaNetX MNXR103165

9. phosphoribosylaminoimidazole synthase, EC 6.3.3.1
   ATP + 2-(Formamido)-N1-(5-phospho-D-ribosyl)acetamidine -> ADP + 5-amino-1-(5-phospho-D-ribosyl)imidazole + 2 H+ + phosphate  (cytosol)
   Genes: 903913.3.2010_8.peg
   MetaNetX MNXR103157

10. Phosphoribosylaminoimidazole carboxylase, EC 4.1.1.21
   5-amino-1-(5-phospho-D-ribosyl)imidazole + ATP + Bicarbonate -> 5-amino-1-(5-phospho-D-ribosyl)imidazole-4-carboxylate + ADP + H+ + phosphate  (cytosol)
   Genes: 903913.3.3512_9.peg
   MetaNetX MNXR79878

11. phosphoribosylaminoimidazolesuccinocarboxamide synthase, EC 6.3.2.6
   5-amino-1-(5-phospho-D-ribosyl)imidazole-4-carboxylate + L-aspartate + ATP -> (S)-2-[5-Amino-1-(5-phospho-D-ribosyl)imidazole-4-carboxamido]succinate + ADP + H+ + phosphate  (cytosol)
   Genes: 903913.3.271_10.peg
   MetaNetX MNXR103158

12. GAR transformylase-T, EC 2.1.2.-
   ATP + Formate + N1-(5-Phospho-D-ribosyl)glycinamide -> ADP + N2-Formyl-N1-(5-phospho-D-ribosyl)glycinamide + H+ + phosphate  (cytosol)
   Genes: ACINWC692_RS21860
   MetaNetX MNXR2552